# Homologous recombination - Pseudomonas sp. LPH1
KEGG pathway pslp03440
Organism: Pseudomonas sp. LPH1 (Prokaryotes > Bacteria > other Gammaproteobacteria > Pseudomonas)
Derived from the reference map by orthology, which does not show that the pathway is active here.
Only part of this genome's gene assignments is listed here.
Class: Genetic Information Processing > Replication and repair

Genes:
  BHQ29_16390: DNA polymerase III subunit epsilon [K02342; EC 2.7.7.7]
  BHQ29_12330: hypothetical protein [K02343; EC 2.7.7.7]
  BHQ29_04450: chromosome segregation protein SMC [K03546]
  BHQ29_04420: exonuclease subunit SbcD [K03547]
  BHQ29_16035: Holliday junction DNA helicase RuvA [K03550]
  BHQ29_09385: exodeoxyribonuclease V subunit alpha [K03581; EC 3.1.11.5]
  BHQ29_09380: exodeoxyribonuclease V subunit beta [K03582; EC 3.1.11.5]
  BHQ29_03730: DNA repair protein RecN [K03631]
  BHQ29_20490: recombinase RecQ [K03654; EC 5.6.2.4]
  BHQ29_05035: single-stranded-DNA-specific exonuclease RecJ [K07462; EC 3.1.-.-]
